Glyoxylate and dicarboxylate metabolism in Erysipelatoclostridium sp. An173
Subsystem of 1965571.0 (lanl/friendlyNets), a genome-scale metabolic model of Erysipelatoclostridium sp. An173. It holds 3 reactions and 4 genes.
The model file names no subsystems; reactions are grouped by the subsystem or pathway that their identifiers have in BiGG, VMH, KEGG or MetaCyc, so a group may be only a fragment of its pathway.

1. (R,R)-tartrate hydro-lyase (oxaloacetate-forming) (rxn00245_c0), EC 4.2.1.32
   Tartrate → H2O + Oxaloacetate  (cytosol)
   Genes: WP_087372260.1 or WP_087299976.1

2. 2-Phosphoglycolate phosphohydrolase (rxn00980_c0), EC 3.1.3.18
   2-Phosphoglycolate + H2O → Glycolate + Phosphate  (cytosol)
   Genes: WP_087370888.1 or WP_087300743.1

3. 10-Formyltetrahydrofolate amidohydrolase (rxn00691_c0), EC 3.5.1.10
   H2O + 10-Formyltetrahydrofolate → Formate + H+ + Tetrahydrofolate  (cytosol)

Genes: WP_087372260.1, WP_087299976.1, WP_087370888.1, WP_087300743.1